Pentose phosphate pathway in an organism or community that the file does not name
Subsystem of M_tuberculosis_iNJ661m (ankueken/network_reduction_by_balanced_complexes), a genome-scale metabolic model of an organism or community that the file does not name. It holds 11 reactions.
The model file names no subsystems; reactions are grouped by the subsystem or pathway that their identifiers have in BiGG, VMH, KEGG or MetaCyc, so a group may be only a fragment of its pathway.

1. G6PDH2
   D-Glucose 6-phosphate + Nicotinamide adenine dinucleotide phosphate => 6-phospho-D-glucono-1,5-lactone + H+ + Nicotinamide adenine dinucleotide phosphate - reduced  (cytosol)

2. 6-phosphogluconolactonase (PGL), EC 3.1.1.31
   6-phospho-D-glucono-1,5-lactone + H2O => 6-Phospho-D-gluconate + H+  (cytosol)

3. Phosphogluconate dehydrogenase (GND), EC 1.1.1.351, 1.1.1.44
   6-Phospho-D-gluconate + Nicotinamide adenine dinucleotide phosphate => CO2 + Nicotinamide adenine dinucleotide phosphate - reduced + D-Ribulose 5-phosphate  (cytosol)

4. Ribulose 5-phosphate 3-epimerase (RPE_f), EC 5.1.3.1
   D-Ribulose 5-phosphate => D-Xylulose 5-phosphate  (cytosol)

5. Transketolase (TKT2_f), EC 2.2.1.1
   D-Erythrose 4-phosphate + D-Xylulose 5-phosphate => D-Fructose 6-phosphate + Glyceraldehyde 3-phosphate  (cytosol)

6. Transketolase (TKT2_b), EC 2.2.1.1
   D-Fructose 6-phosphate + Glyceraldehyde 3-phosphate => D-Erythrose 4-phosphate + D-Xylulose 5-phosphate  (cytosol)

7. Ribulose 5-phosphate 3-epimerase (RPE_b), EC 5.1.3.1
   D-Xylulose 5-phosphate => D-Ribulose 5-phosphate  (cytosol)

8. Ribose-5-phosphate isomerase (RPI_b), EC 5.3.1.6
   D-Ribulose 5-phosphate => Alpha-D-Ribose 5-phosphate  (cytosol)

9. Ribose-5-phosphate isomerase (RPI_f), EC 5.3.1.6
   Alpha-D-Ribose 5-phosphate => D-Ribulose 5-phosphate  (cytosol)

10. ARABI_f
   D Arabinose C5H10O5 => D-Ribulose  (cytosol)

11. ARABI_b
   D-Ribulose => D Arabinose C5H10O5  (cytosol)